Homologous recombination - Burkholderia thailandensis 2003015869
KEGG pathway btha03440
Organism: Burkholderia thailandensis 2003015869 (Prokaryotes > Bacteria > Betaproteobacteria > Burkholderia)
Genes are placed on KEGG's reference pathway by orthology. The organism may not use every step.
Class: Genetic Information Processing > Replication and repair

Homologous recombination (HR) is essential for the accurate repair of DNA double-strand breaks (DSBs), potentially lethal lesions. HR takes place in the late S-G2 phase of the cell cycle and involves the generation of a single-stranded region of DNA, followed by strand invasion, formation of a Holliday junction, DNA synthesis using the intact strand as a template, branch migration and resolution. It is investigated that RecA/Rad51 family proteins play a central role. The breast cancer susceptibility protein Brca2 and the RecQ helicase BLM (Bloom syndrome mutated) are tumor suppressors that maintain genome integrity, at least in part, through HR.

## Genes
- DR62_3324: single-stranded DNA exonuclease [K07462; EC 3.1.-.-]
- DR62_1694: single-stranded DNA-binding protein [K03111]
- DR62_120: DNA recombination protein RecO [K03584]
- recR (DR62_3015): recombination protein RecR [K06187]
- recA (DR62_1838): recombinase A [K03553]
- DR62_5524: DNA polymerase I [K02335; EC 2.7.7.7]
- DR62_618: ATP-dependent DNA helicase RuvA [K03550]
- DR62_619: ATP-dependent DNA helicase RuvB [K03551; EC 5.6.2.4]
- DR62_617: Holliday junction resolvase [K01159; EC 3.1.21.10]
- DR62_587: ATP-dependent DNA helicase RecG [K03655; EC 5.6.2.4]
- DR62_2392: exodeoxyribonuclease V subunit beta [K03582; EC 3.1.11.5]
- DR62_2391: exodeoxyribonuclease V subunit gamma [K03583; EC 3.1.11.5]
- DR62_2393: exodeoxyribonuclease V subunit alpha [K03581; EC 3.1.11.5]
- dnaE (DR62_2208): DNA polymerase III subunit alpha [K02337; EC 2.7.7.7]
- DR62_1263: DNA polymerase III subunit beta [K02338; EC 2.7.7.7]
- DR62_3017: DNA polymerase III subunits gamma and tau [K02343; EC 2.7.7.7]
- DR62_652: DNA polymerase III subunit delta [K02340; EC 2.7.7.7]
- DR62_3078: DNA polymerase III subunit delta' [K02341; EC 2.7.7.7]
- DR62_2453: DNA polymerase III subunit epsilon [K02342; EC 2.7.7.7]
- DR62_256: DNA polymerase III subunit epsilon [K02342; EC 2.7.7.7]
- DR62_2036: DNA polymerase III subunit chi [K02339; EC 2.7.7.7]
- DR62_1147: primosome assembly protein PriA [K04066; EC 5.6.2.4]
- DR62_3056: primosomal replication protein N [K02686]
